Thiamine metabolism in Rhodococcus jostii RHA1
Subsystem of KBase model GCF_000014565.1, a genome-scale metabolic model of Rhodococcus jostii RHA1. It holds 6 reactions and 5 genes.
The model file names no subsystems; reactions are grouped by the subsystem or pathway that their identifiers have in BiGG, VMH, KEGG or MetaCyc, so a group may be only a fragment of its pathway.

1. ATP:4-amino-5-hydroxymethyl-2-methylpyrimidine 5-phosphotransferase, EC 2.7.1.49
   ATP + Toxopyrimidine <-> ADP + H+ + 4-Amino-5-phosphomethyl-2-methylpyrimidine  (cytosol)
   Genes: RHA1_RS10655
   KEGG R03471

2. ATP:4-amino-2-methyl-5-phosphomethylpyrimidine phosphotransferase, EC 2.7.4.7
   ATP + H+ + 4-Amino-5-phosphomethyl-2-methylpyrimidine <-> ADP + 4-Amino-2-methyl-5-diphosphomethylpyrimidine  (cytosol)
   Genes: RHA1_RS10655
   KEGG R04509

3. 2-methyl-4-amino-5-hydroxymethylpyrimidine-diphosphate:4-methyl-5-(2-phosphoethyl)-thiazole 2-methyl-4-aminopyridine-5-methenyltransferase, EC 2.5.1.3
   4-Methyl-5--2-phosphoethyl-thiazole + 4-Amino-2-methyl-5-diphosphomethylpyrimidine <-> PPi + Thiamine phosphate  (cytosol)
   Genes: RHA1_RS10695
   KEGG R03223

4. ATP:thiamin-phosphate phosphotransferase, EC 2.7.4.16
   ATP + H+ + Thiamine phosphate <-> ADP + TPP  (cytosol)
   Genes: RHA1_RS31840
   KEGG R00617

5. glycine oxidase, EC 1.4.3.19
   Glycine -> 3 H+ + Iminoglycine  (cytosol)
   Genes: RHA1_RS10690
   KEGG R07463

6. 1-Deoxy-D-xylulose-5-phosphate pyruvate-lyase (carboxylating), EC 2.2.1.7
   Pyruvate + H+ + Glyceraldehyde3-phosphate -> CO2 + 1-deoxy-D-xylulose5-phosphate  (cytosol)
   Genes: RHA1_RS33450
   KEGG R05636

Genes: RHA1_RS10695, RHA1_RS10655, RHA1_RS10690, RHA1_RS33450, RHA1_RS31840